One subsystem of KBase model GCF_000832905.1, a genome-scale metabolic model of Heyndrickxia coagulans DSM 1 = ATCC 7050: 4 reactions and 4 genes.
The model file names no subsystems; reactions are grouped by the subsystem or pathway that their identifiers have in BiGG, VMH, KEGG or MetaCyc, so a group may be only a fragment of its pathway.

1. AMP,sulfite:thioredoxin-disulfide oxidoreductase(adenosine-5'-phosphosulfate-forming), EC 1.8.4.10
   APS + trdrd → AMP + H+ + Sulfite + trdox  (cytosol)
   Genes: BF29_RS13225
   KEGG R07176

2. hydrogen-sulfide:NADP+ oxidoreductase, EC 1.8.1.2, 1.8.2.2
   3 H2O + 3 NADP + H2S ⇌ 3 NADPH + 3 H+ + Sulfite  (cytosol)
   Genes: cysI [BF29_RS02130] and BF29_RS02125
   KEGG R00858

3. adenosine 3',5'-bisphosphate,sulfite:oxidized-thioredoxin oxidoreductase (3'-phosphoadenosine-5'-phosphosulfate -forming), EC 1.8.4.8
   3-phosphoadenylylsulfate + trdrd → Adenosine 3-5-bisphosphate + H+ + Sulfite + trdox  (cytosol)
   Genes: BF29_RS13225
   KEGG R02021

4. FMNH2-dependent monooxygenase (methanesulfonate), EC 1.14.14.34
   O2 + FMNH2 + methanesulfonate → H2O + FMN + Formaldehyde + H+ + Sulfite  (cytosol)
   Genes: ssuD [BF29_RS08635]

Genes: BF29_RS13225, ssuD, cysI, BF29_RS02125

Subsystem: Sulfur metabolism